dipicolinate biosynthesis in an organism or community that the file does not name
Subsystem of IAI1 (AuReMe/MeneVal), a genome-scale metabolic model of an organism or community that the file does not name. It holds 3 reactions and 7 genes.

- NADP+ + L-aspartate 4-semialdehyde + phosphate <-> L-aspartyl-4-phosphate + NADPH + H+ in the cytosol. aspartate-semialdehyde dehydrogenase, NAD(P)-binding, encoded by (ECIAI1_2396) or (ECIAI1_3579).
- L-aspartate + ATP -> L-aspartyl-4-phosphate + ADP in the cytosol. fused aspartokinase I; homoserine dehydrogenase I, encoded by (ECIAI1_4149) or (ECIAI1_0002) or (ECIAI1_4249) or (ECIAI1_2509).
- pyruvate + L-aspartate 4-semialdehyde -> (2S,4S)-4-hydroxy-2,3,4,5-tetrahydrodipicolinate + H2O + H+ in the cytosol. dihydrodipicolinate synthase, encoded by ECIAI1_2529.